S99_minglc_871_04-11-2021 (andreas-wagner-uzh/community-assembly-2022): Starch and sucrose metabolism
Organism: an organism or community that the file does not name
4 reactions.
The model file names no subsystems; reactions are grouped by the subsystem or pathway that their identifiers have in BiGG, VMH, KEGG or MetaCyc, so a group may be only a fragment of its pathway.

reaction | equation | compartment | EC | gene rule | PMID
R01555: Maltose:orthophosphate 1-beta-D-glucosyltransferase | Phosphate + Maltose → D-Glucose + beta-D-Glucose 1-phosphate | cytosol | - | - | -
R00026: beta-D-Glucoside glucohydrolase | H2O + CELB → 2 beta-D-Glucose | cytosol | - | - | -
R00306: 1,4-beta-D-Glucan glucohydrolase | H2O + CELB → 2 D-Glucose | cytosol | - | - | -
R00951: ADPglucose sugarphosphohydrolase | H2O + ADPglucose → AMP + Glucose-1-phosphate | cytosol | - | - | -